One subsystem of AGORA2 Escherichia coli Nissle 1917, a genome-scale metabolic model of Escherichia coli Nissle 1917, version 2.01: 3 reactions and 8 genes.

1. Superoxide Dismutase, EC 1.15.1.1
   2 H+ + 2 superoxide -> Hydrogen peroxide + O2  (cytosol)
   Genes: ECOLIN_RS22515 or (ECOLIN_RS09230 or WP_000007283.1) or ECOLIN_RS09180 or WP_001298528.1

2. hydrogen peroxide reductase (thioredoxin), EC 1.11.1.7
   Hydrogen peroxide + Reduced thioredoxin -> 2 H2O + Oxidized thioredoxin  (cytosol)
   Genes: ECOLIN_RS21705

3. Hydrogen-Peroxide:Hydrogen-Peroxide Oxidoreductase Ec:1.11.1.6
   2 Hydrogen peroxide -> 2 H2O + O2  (cytosol)
   Genes: (ECOLIN_RS22765 or ECOLIN_RS09660) or (ECOLIN_RS22765 or ECOLIN_RS09660)

Subsystem: ROS detoxification